bin57.mdl (vicru93/Community-scale-metabolic-modelling-in-AD): Exchange and demand reactions
Organism: an organism or community that the file does not name
81 reactions.

Boundary reactions, extracellular space, both ways: Maltohexaose; L-Valine; O2; Xylose; Choline sulfate; Na+; L-Methionine S-oxide; Fe2+; L-Arginine; D-Lactate; 5-Aminolevulinate; Mg; L-methionine R-oxide; L-Leucine; Phosphate; Pb; Acetaldehyde; H2S2O3; Ornithine; GMP; D-Ribose; H+; Pyruvate; Maltose; NH3; Carnitine; AMP; Choline; L-Methionine; Riboflavin; Mn2+; Folate; H2O; 5-Methylthio-D-ribose; CoA; GSH; Cd2+; Zn2+; H2; K+; Sulfate; Thyminose; CO2; Acetate; Enterobactin; Uracil; Hg2+; Methanol; Putrescine; Ca2+; S-Adenosyl-L-methionine; L-Tryptophan; Galactose; n-Butanol; Formate; Fe-enterochlin; Ethanol; L-Isoleucine; Molybdate; Cbl; fe3; Calomide; D-Methionine; Gly-Cys; Cl-; Cu2+; chromate; H2S; NADP; Tetrathionate; Co2+; Spermidine; BIOT; Amylotriose; Vitamin B12; Sulfite; Thiamin; Citrate.
Boundary reactions, cytosol, leaves the system: Biomass; S-Adenosyl-4-methylthio-2-oxobutanoate; glycogen(n-1).